seed:Threonine and Homoserine Biosynthesis/Aspartate to Homoserine in Pseudomonas putida KT2440
Subsystem of Pseudomonas putida KT2440 (brsynth/rptools), a genome-scale metabolic model of Pseudomonas putida KT2440. It holds 6 reactions and 6 genes.

1. R1F73F81, EC 2.7.2.4
   ATP + L-aspartate -> 4-phospho-L-aspartate + ADP  (cytoplasm)
   Genes: AK_PSEPK
   Rhea 23776, 23777; KEGG R00480; MetaNetX MNXR96085

2. RBA7B9632, EC 1.2.1.11
   H(+) + 4-phospho-L-aspartate + NADPH -> L-aspartate 4-semialdehyde + NADP(+) + phosphate  (cytoplasm)
   Genes: Q88LE4_PSEPK
   Rhea 24284, 24285; KEGG R02291; MetaNetX MNXR96039

3. R9A20F05E, EC 1.1.1.3
   H(+) + NADH + L-aspartate 4-semialdehyde <-> L-homoserine + NAD(+)  (cytoplasm)
   Genes: Q88MU8_PSEPK
   Rhea 15757, 15758; KEGG R01773; MetaNetX MNXR100735

4. RE3CAD578, EC 2.7.1.39
   ATP + L-homoserine -> H(+) + O-phosphonato-L-homoserine(2-) + ADP  (cytoplasm)
   Genes: Q88RK8_PSEPK
   Rhea 13985, 13986; KEGG R01771; MetaNetX MNXR100737

5. RF3AD9ECA, EC 4.2.3.1
   O-phosphonato-L-homoserine(2-) + H2O -> L-threonine + phosphate  (cytoplasm)
   Genes: Q88MU7_PSEPK
   Rhea 10840, 10841; KEGG R01466; MetaNetX MNXR104846

6. R57BBA729, EC 2.6.1.1
   2-oxoglutarate + L-aspartate <-> oxaloacetate + L-glutamate  (cytoplasm)
   Genes: Q88GK0_PSEPK
   Rhea 21824, 21825; KEGG R00355; MetaNetX MNXR96079

Genes: AK_PSEPK, Q88GK0_PSEPK, Q88MU8_PSEPK, Q88LE4_PSEPK, Q88RK8_PSEPK, Q88MU7_PSEPK